Histidine metabolism in Acetobacter nitrogenifigens DSM 23921 = NBRC 105050
Subsystem of Acetobacter_nitrogenifigens_DSM_23921_SEED_model (sandialabs/RetSynth), a genome-scale metabolic model of Acetobacter nitrogenifigens DSM 23921 = NBRC 105050. It holds 15 reactions and 24 genes.
The model file names no subsystems; reactions are grouped by the subsystem or pathway that their identifiers have in BiGG, VMH, KEGG or MetaCyc, so a group may be only a fragment of its pathway.

reaction | equation | compartment | EC | gene rule | PMID
Imidazole acetaldehyde:NAD+ oxidoreductase | Imidazole acetaldehyde + H2O + NAD -> 2 H+ + NADH + 4-Imidazoleacetate | cytosol_0 | 1.2.1.3 | kb|g.206997.CDS.2588 or kb|g.206997.CDS.1514 or kb|g.206997.CDS.2155 or kb|g.206997.CDS.2334 or kb|g.206997.CDS.2995 | -
4-imidazolone-5-propanoate amidohydrolase | H2O + 4-Imidazolone-5-propanoate -> N-Formimino-L-glutamate | cytosol_0 | 3.5.2.7 | kb|g.206997.CDS.2276 | -
N-Formimino-L-glutamate iminohydrolase | N-Formimino-L-glutamate + H2O <-> NH3 + N-Formyl-L-glutamate | cytosol_0 | 3.5.3.13 | kb|g.206997.CDS.2692 | -
N-Formyl-L-glutamate amidohydrolase | H2O + N-Formyl-L-glutamate <-> L-Glutamate + Formate | cytosol_0 | 3.5.1.68 | kb|g.206997.CDS.2545 or kb|g.206997.CDS.573 | -
5-Amino-2-oxopentanoate:2-oxoglutarate aminotransferase | L-histidinol-phosphate + 2-Oxoglutarate <-> imidazole acetol-phosphate + L-Glutamate | cytosol_0 | 2.6.1.9 | kb|g.206997.CDS.109 and unknown gene | -
L-Histidinol:NAD+ oxidoreductase | L-Histidinol + NAD <-> L-Histidinal + H+ + NADH | cytosol_0 | 1.1.1.23 | kb|g.206997.CDS.2764 or kb|g.206997.CDS.1235 | -
L-Histidinal:NAD+ oxidoreductase | L-Histidinal + H2O + NAD -> 2 H+ + L-Histidine + NADH | cytosol_0 | 1.1.1.23 | kb|g.206997.CDS.2764 or kb|g.206997.CDS.1235 | -
L-Histidine ammonia-lyase | L-Histidine -> NH3 + Urocanate | cytosol_0 | 4.3.1.3 | kb|g.206997.CDS.1682 or kb|g.206997.CDS.1037 | -
4,5-Dihydro-4-oxo-5-imidazolepropanoate hydro-lyase | 4-Imidazolone-5-propanoate <-> H2O + Urocanate | cytosol_0 | 4.2.1.49 | kb|g.206997.CDS.1150 or kb|g.206997.CDS.1130 | -
1-(5-Phospho-D-ribosyl)-ATP:pyrophosphate phosphoribosyl-transferase | ATP + PRPP -> PPi + Phosphoribosyl-ATP | cytosol_0 | 2.4.2.17 | kb|g.206997.CDS.1361 or (unknown gene and kb|g.206997.CDS.900) | -
Phosphoribosyl-ATP pyrophosphohydrolase | H2O + Phosphoribosyl-ATP -> Phosphoribosyl-AMP + PPi | cytosol_0 | 3.6.1.31 | kb|g.206997.CDS.3150 and kb|g.206997.CDS.2094 | -
1-(5-phospho-D-ribosyl)-AMP 1,6-hydrolase | H2O + Phosphoribosyl-AMP <-> phosphoribosylformiminoaicar-phosphate | cytosol_0 | 3.5.4.19 | kb|g.206997.CDS.3150 and kb|g.206997.CDS.2094 | -
N-(5'-Phospho-D-ribosylformimino)-5-amino-1- | phosphoribosylformiminoaicar-phosphate <-> phosphoribulosylformimino-AICAR-phosphate | cytosol_0 | 5.3.1.16 | kb|g.206997.CDS.3627 | -
Imidazole-glycerol-3-phosphate synthase | phosphoribulosylformimino-AICAR-phosphate + L-Glutamine -> H+ + AICAR + L-Glutamate + D-erythro-imidazol-glycerol-phosphate | cytosol_0 | 2.4.2.-, 4.1.3.-, 4.3.2.10 | kb|g.206997.CDS.3258 and kb|g.206997.CDS.3475 | -
D-erythro-1-(Imidazol-4-yl)glycerol 3-phosphate hydro-lyase | D-erythro-imidazol-glycerol-phosphate -> imidazole acetol-phosphate + H2O | cytosol_0 | 4.2.1.19 | kb|g.206997.CDS.3883 | -

Genes: kb|g.206997.CDS.2588, kb|g.206997.CDS.1514, kb|g.206997.CDS.2155, kb|g.206997.CDS.2334, kb|g.206997.CDS.2995, kb|g.206997.CDS.2545, kb|g.206997.CDS.573, kb|g.206997.CDS.3150, kb|g.206997.CDS.2094, kb|g.206997.CDS.3627, kb|g.206997.CDS.2276, kb|g.206997.CDS.109, kb|g.206997.CDS.2764, kb|g.206997.CDS.1235, kb|g.206997.CDS.2692, kb|g.206997.CDS.3883, kb|g.206997.CDS.1150, kb|g.206997.CDS.1130, kb|g.206997.CDS.1682, kb|g.206997.CDS.1037, kb|g.206997.CDS.1361, kb|g.206997.CDS.900, kb|g.206997.CDS.3258, kb|g.206997.CDS.3475